226185.9 (emmamglass/PATHGENN): Cysteine and methionine metabolism
Organism: Enterococcus faecalis V583
22 reactions and 31 genes.
The model file names no subsystems; reactions are grouped by the subsystem or pathway that their identifiers have in BiGG, VMH, KEGG or MetaCyc, so a group may be only a fragment of its pathway.
Gene identifiers with a prefix, such as efa:EF0044, appear to be sequence matches in KEGG and can belong to other species.

reaction | equation | compartment | EC | gene rule | PMID
Serine Acetyltransferase | Acetyl-CoA + L-Serine ⇌ CoA + O-Acetyl-L-serine | cytosol | 2.3.1.30 | efa:EF0044 | -
Cysteine Synthase | H2S + O-Acetyl-L-serine → Acetate + L-Cysteine | cytosol | 2.5.1.47, 2.5.1.65 | efa:EF1584 or efa:EF0289 | -
L-Cysteine Hydrogen-Sulfide-Lyase (Deaminating; Pyruvate-Forming) | L-Cysteine + H2O → NH3 + Pyruvate + H+ + H2S | cytosol | 4.1.99.1, 4.4.1.1, 4.4.1.28 | efa:EF2895 or efa:EF0290 or tta:Theth_1508 or efa:EF0029 | -
L-Cystine L-Cysteine-Lyase (Deaminating) | L-Cystine + H2O ⇌ Thiocysteine + NH3 + Pyruvate | cytosol | 4.4.1.1, 4.4.1.8 | efa:EF2895 or efa:EF0290 or tta:Theth_1508 or efa:EF0029 | -
O-Acetyl-L-Homoserine:Hydrogen Sulfide S-(3-Amino-3-Carboxypropyl)Transferase | O-Acetyl-L-homoserine + H2S → Acetate + Homocysteine | cytosol | 2.5.1.49, 4.2.99.10 | mgy:MGMSRv2__0393 or tpi:TREPR_0229 | -
5-Methyltetrahydropteroyltriglutamate---Homocysteine S-Methyltransferase | 5-Methyltetrahydropteroyltri-L-glutamate + Homocysteine → Tetrahydropteroyltri-L-glutamate + L-Methionine | cytosol | 2.1.1.14 | efa:EF0395 | -
2-keto-4-methylthiobutyrate transamination | 4-methylthio 2-oxobutyrate + L-Glutamate ⇌ L-Methionine + 2-Oxoglutarate | cytosol | 2.6.1.5, 2.6.1.57 | mdv:C5Q96_00430 | -
L-Cysteate:2-oxoglutarate aminotransferase | L-Cysteate + 2-Oxoglutarate ⇌ 3-Sulfopyruvate + L-Glutamate | cytosol | 2.6.1.1 | pfu:PF0522 | -
3-Sulfino-L-Alanine:2-Oxoglutarate Aminotransferase | 3-Sulfinoalanine + 2-Oxoglutarate ⇌ 3-Sulfinopyruvate + L-Glutamate | cytosol | 2.6.1.1 | pfu:PF0522 | -
CGT | Mercaptopyruvate + L-Glutamate ⇌ 2-Oxoglutarate + L-Cysteine | cytosol | 2.6.1.1, 2.6.1.3 | pfu:PF0522 | -
Methionine Adenosyltransferase | H2O + ATP + L-Methionine → Phosphate + PPi + S-Adenosyl-L-methionine + H+ | cytosol | 2.5.1.6 | efa:EF0784 | -
DNA (cytosine-5-)-methyltransferase | DNA cytosine + S-Adenosyl-L-methionine ⇌ DNA 5-methylcytosine + S-Adenosyl-homocysteine + H+ | cytosol | 2.1.1.37 | efc:EFAU004_01862 or cfc:CFLV_04935 or mani:DP067_03585 or ank:AnaeK_3948 | -
S-Adenosyl-L-homocysteine homocysteinylribohydrolase | H2O + S-Adenosyl-homocysteine ⇌ S-Ribosylhomocysteine + Adenine | cytosol | 3.2.2.9 | efa:EF1031 or efa:EF2694 | -
5'-methylthioadenosine nucleosidase | H2O + 5-Methylthioadenosine ⇌ 5-Methylthio-D-ribose + Adenine | cytosol | 3.2.2.16, 3.2.2.9 | efa:EF1031 or efa:EF2694 | -
S-(5-deoxy-D-ribos-5-yl)-L-homocysteine homocysteine-lyase[(4S)-4,5-dihydroxypentan-2,3-dione-forming] | S-Ribosylhomocysteine → N-(3-Oxododecanoyl)homoserine lactone + Homocysteine | cytosol | 4.4.1.21 | efa:EF1182 | -
5-Methyltetrahydrofolate:L-homocysteine S-methyltransferase | 5-Methyltetrahydrofolate + Homocysteine ⇌ L-Methionine + Tetrahydrofolate | cytosol | 2.1.1.13 | daa:AKL17_2636 | -
L-Methionine methanethiol-lyase (deaminating) | H2O + L-Methionine → MTTL + NH3 + 2-Oxobutyrate | cytosol | 4.4.1.11 | cbi:CLJ_B0032 or gai:IMCC3135_27095 | -
L-methionine:oxidized-thioredoxin S-oxidoreductase | H2O + L-Methionine + trdox ⇌ L-Methionine S-oxide + trdrd | cytosol | 1.8.4.13, 1.8.4.14 | efa:EF1063 | -
Beta-cystathionase | (2R)-2-azaniumyl-4-{[(2R)-2-azaniumyl-2-carboxylatoethyl]sulfanyl}butanoate + H2O → Homocysteine + NH3 + Pyruvate | cytosol | 4.4.1.8 | efa:EF2895 or efa:EF0290 or tta:Theth_1508 or efa:EF0029 | -
3-Mercaptolactate:NAD+ oxidoreductase | 3-Mercaptolactate + NAD ⇌ NADH + H+ + Mercaptopyruvate | cytosol | 1.1.1.27 | efa:EF0255 or efa:EF0641 | -
L-Serine hydro-lyase (deaminating) | L-Serine ⇌ Dehydroalanine + H2O | cytosol | 4.3.1.17 | efa:EF0099 or efa:EF2721 or efl:EF62_0483 or efa:EF2722 | -
3-Sulfino-L-alanine 4-carboxy-lyase | 3-Sulfinoalanine + H+ ⇌ Sulfur dioxide + L-Alanine | cytosol | 4.1.1.12 | efa:EF1037 | -